kegg_model (ArnaudBelcour/kegg2bipartitegraph): dTDP-L-oleandrose biosynthesis
Organism: an organism or community that the file does not name
5 reactions and 5 genes.

reaction | equation | compartment | EC | gene rule | PMID
R05518: dTDP-4-dehydro-6-deoxy-alpha-D-glucopyranose hydro-lyase (dTDP-2,6-dideoxy-D-glycero-hex-2-enos-4-ulose-forming) | dTDP-4-oxo-6-deoxy-D-glucose -> dTDP-3,4-dioxo-2,6-dideoxy-D-glucose + H2O | cytosol | - | K16435 | -
R11051: dTDP-4-oxo-2,6-dideoxy-D-allose:NADP+ 3-oxidoreductase | dTDP-3,4-dioxo-2,6-dideoxy-D-glucose + NADPH + H+ -> dTDP-4-oxo-2,6-dideoxy-D-allose + NADP+ | cytosol | - | K13315 | -
R06433: dTDP-4-oxo-2,6-dideoxy-D-allose 5-epimerase | dTDP-4-oxo-2,6-dideoxy-D-allose -> dTDP-4-oxo-2,6-dideoxy-L-mannose | cytosol | - | K16438 | -
R11041: S-adenosyl-L-methionine:dTDP-4-oxo-2,6-dideoxy-L-mannose 3-O-methyltransferase | S-Adenosyl-L-methionine + dTDP-4-oxo-2,6-dideoxy-L-mannose -> S-Adenosyl-L-homocysteine + dTDP-3-O-methyl-4-oxo-2,6-dideoxy-L-mannose | cytosol | - | K19856 | -
R11042 | dTDP-3-O-methyl-4-oxo-2,6-dideoxy-L-mannose -> dTDP-L-oleandrose | cytosol | - | K19857 | -